Organism: Saccharomyces cerevisiae
Category: Metabolite Pathway / Metabolic

Summary
The biosynthesis of cardiolipin (CL) begins in the endoplasmic reticulum. Glycerone phosphate interacts with an NADPH resulting in the release of NADP and glycerol 3-phosphate. Glycerol 3-phosphate reacts with glycerol-3-phosphate O-acyltransferase resulting in the release of 1-acyl-sn-glycerol 3-phosphate (lysophosphatidic acid or LysoPA). The resulting compound reacts with an acyl-CoA via lysophosphatidate acyltransferase, resulting in the release of a phosphatidic acid (PA or 1,2-diacyl-sn-glycerol 3-phosphate). Phosphatidic acid is transported to the mitochondrial outer membrane. Once in, it gets transported into the mitochondrial inner membrane. The phosphatidic acid reacts with cytidine triphosphate through a phosphatidate cytidyltransferase resulting in the release of a CDP-diacylglycerol (CDP-DG). The resulting compound reacts with a glycerol 3-phosphate through a CDP-diacylglycerol-glycerol-3-phosphate 3-phosphatidyltransferase resulting in the release of cytidine monophosphate and phosphatidylglycerophosphate (PGP). PGP reacts with phosphatidylglycerophosphatase GEP4 resulting in the release of phosphatidylglycerol (PG). PG reacts with a CDP-DG through a cardiolipin synthase resulting in the release of CL and cytidine monophosphate. Cardiolipin remodelling begins with the removal of an acyl chain to form 1-monolysocardiolipin (1-MLCL) via the lipase Cld1p. This is followed by the enzyme Taz1p transferring an acyl chain from a phospholipid (e.g. phosphatidylcholine) to reform cardiolipin.

Steps
1. Hydrogen Ion + Glycerone phosphate + NADPH => NADP + Glycerol 3-phosphate
2. (2E)-Hexadecenoyl-CoA + Glycerol 3-phosphate => Coenzyme A + 1-palmitoylglycerol 3-phosphate; catalyst: Glycerol-3-phosphate O-acyltransferase (GPT2, SCT1)
3. Palmityl-CoA + 1-palmitoylglycerol 3-phosphate => Coenzyme A + PA(12:0/14:0); catalyst: oleoyl-CoA: lysophosphatidate acyltransferase (LOA1, ALE1, TGL4, SLC1, TGL5)
4. Transport: PA(12:0/14:0) [Mitochondrial Outer Membrane] => PA(12:0/14:0) [Inner Membrane]; transporter: Ups1/Mdm35p heterodimer (UPS1, MDM35)
5. Transport: PA(12:0/14:0) [Endoplasmic Reticulum] => PA(12:0/14:0) [Mitochondrial Outer Membrane]; transporter: ERMES COMPLEX (MMM1, MDM12, MDM10, MDM34)
6. Cytidine triphosphate + Hydrogen Ion + PA(12:0/14:0) => CDP-DG(12:0/14:0) + Pyrophosphate; catalyst: Phosphatidate cytidylyltransferase (CDS1, TAM41); EC 2.7.7.41
7. CDP-DG(12:0/14:0) + Glycerol 3-phosphate => Cytidine monophosphate + PGP(16:0/16:0) + Hydrogen Ion; catalyst: CDP-diacylglycerol--glycerol-3-phosphate 3-phosphatidyltransferase (PGS1); EC 2.7.8.5
8. Water + PGP(16:0/16:0) => PG(16:0/16:0) + Phosphate; catalyst: Phosphatidylglycerophosphatase GEP4, mitochondrial (GEP4); EC 3.1.3.27
9. PG(16:0/16:0) + CDP-DG(18:1(9Z)/28:1(9Z)) => Cytidine monophosphate + Hydrogen Ion + CL(12:0/14:0/18:1(9Z)/28:1(9Z)); catalyst: Cardiolipin synthase (CMP-forming) (CRD1); EC 2.7.8.41
10. CL(12:0/14:0/18:1(9Z)/28:1(9Z)) => CL(12:0/14:0/18:1(9Z)/28:1(9Z)) (the change is not specified)
11. CL(12:0/14:0/18:1(9Z)/28:1(9Z)) => 1-MLCL(0:0/12:0/14:0/18:1(9Z)); catalyst: lipase Cldp1 (CENPK1137D_3078)
12. 1-MLCL(0:0/12:0/14:0/18:1(9Z)) => 2-MLCL(12:0/14:0/18:1(9Z)/0:0)
13. 2-MLCL(12:0/14:0/18:1(9Z)/0:0) => 2-MLCL(12:0/14:0/18:1(9Z)/0:0) (the change is not specified)
14. 2-MLCL(12:0/14:0/18:1(9Z)/0:0) => CL(12:0/14:0/18:1(9Z)/28:1(9Z)); catalyst: transacylase Taz1p (CENPK1137D_1833)

Proteins
Glycerol-3-phosphate O-acyltransferase 2 (GPT2, P36148); Glycerol-3-phosphate O-acyltransferase 1 (SCT1, P32784); acyl-CoA:lyso-phospholipid acyltransferase (ALE1, Q08548); Probable 1-acyl-sn-glycerol-3-phosphate acyltransferase (SLC1, P33333); Lipase 4 (TGL4, P36165); Lysophosphatidic acid:oleoyl-CoA acyltransferase 1 (LOA1, Q06508); Lipase 5 (TGL5, Q12043); CDP-diacylglycerol--glycerol-3-phosphate 3-phosphatidyltransferase (PGS1, P25578); Phosphatidate cytidylyltransferase, mitochondrial (TAM41, P53230); Phosphatidylglycerophosphatase GEP4, mitochondrial (GEP4, P38812); Protein UPS1, mitochondrial (UPS1, Q05776); Mitochondrial distribution and morphology protein 34 (MDM34, P53083); Phosphatidate cytidylyltransferase (CDS1, P38221); Mitochondrial distribution and morphology protein 35 (MDM35, O60200); Maintenance of mitochondrial morphology protein 1 (MMM1, P41800); Mitochondrial distribution and morphology protein 10 (MDM10, P18409); Mitochondrial distribution and morphology protein 12 (MDM12, Q92328); Cardiolipin synthase (CMP-forming) (CRD1, Q07560); lipase Cldp1 (CENPK1137D_3078, N1P9W4); transacylase Taz1p (CENPK1137D_1833, N1NWI7)

Metabolites
(2E)-Hexadecenoyl-CoA; 1-MLCL(0:0/12:0/14:0/18:1(9Z)); 1-palmitoylglycerol 3-phosphate; 2-MLCL(12:0/14:0/18:1(9Z)/0:0); CDP-DG(12:0/14:0); CDP-DG(18:1(9Z)/28:1(9Z)); CL(12:0/14:0/18:1(9Z)/28:1(9Z)); Coenzyme A; Cytidine monophosphate; Cytidine triphosphate; Glycerol 3-phosphate; Glycerone phosphate; Hydrogen Ion; NADP; NADPH; PA(12:0/14:0); PG(16:0/16:0); PGP(16:0/16:0); Palmityl-CoA; Phosphate; Pyrophosphate; Water

References
PMID 8196651, PMID 7961476, PMID 15210723, PMID 7476212, PMID 8789261, PMID 9169874, PMID 11544256, PMID 8196765, PMID 24374639, PMID 7608137, PMID 1332308, PMID 8972579, PMID 8203164

Pathway: Cardiolipin Biosynthesis CL(12:0/14:0/18:1(9Z)/28:1(9Z)) (SMP0005505, PW006303)